Ascorbate and aldarate metabolism in Escherichia coli 2872000
Subsystem of AGORA2 Escherichia coli 2872000, a genome-scale metabolic model of Escherichia coli 2872000, version 2.01. It holds 8 reactions and 11 genes.

- 2-Dehydro-3-deoxy-L-pentonate → 2,5-Dioxopentanoate + Water in the cytosol. 2-Dehydro-3-deoxy-L-arabinonate hydro-lyase (EC 4.2.1.43), encoded by WP_000048190.1 or EC2872000_RS11945.
- L-ascorbate-6-phosphate + Water → 3-keto-L-gulonate-6-phosphate + proton in the cytosol. L-ascorbate 6-phosphate lactonase (EC 3.1.1.-), encoded by EC2872000_RS24110.
- D-Galactarate → 5-Dehydro-4-deoxy-D-glucarate + Water in the cytosol. galactarate dehydratase (EC 4.2.1.42), encoded by EC2872000_RS18655 or (WP_001226602.1 or EC2872000_RS22050).
- 5-Dehydro-4-deoxy-D-glucarate → 2-Hydroxy-3-oxopropanoate + Pyruvate in the cytosol. 5-dehydro-4-deoxyglucarate aldolase (EC 4.1.2.20), encoded by EC2872000_RS18645.
- 2-Hydroxy-3-oxopropanoate + Pyruvate ⇌ 2-Dehydro-3-deoxy-D-glucarate in the cytosol. 2-dehydro-3-deoxyglucarate aldolase (EC 4.1.2.20), encoded by EC2872000_RS18645.
- D-glucarate(2-) → 5-Dehydro-4-deoxy-D-glucarate + Water in the cytosol. glucarate dehydratase (EC 4.2.1.40), encoded by WP_000235387.1 or EC2872000_RS16270 or WP_000098255.1.
- D-glucarate(2-) → 2-Dehydro-3-deoxy-D-glucarate + Water in the cytosol. D-glucarate hydro-lyase (EC 4.2.1.40), encoded by WP_000235387.1 or EC2872000_RS16270 or WP_000098255.1.
- L-gulono-1,4-lactone + Water ⇌ L-gulonate + proton in the cytosol. L-Gulono-1,4-lactone lactonohydrolase, encoded by WP_001409172.1.

Genes: WP_000048190.1, EC2872000_RS11945, EC2872000_RS18645, EC2872000_RS24110, EC2872000_RS18655, WP_001226602.1, EC2872000_RS22050, WP_000235387.1, EC2872000_RS16270, WP_000098255.1, WP_001409172.1